One subsystem of Path2Models BMID000000141805, a genome-scale metabolic model of Streptococcus agalactiae serotype V (strain ATCC BAA-611 / 2603 V/R): 1 reaction.
The model assigns no subsystems; reactions are grouped by the KEGG pathway of their KEGG reaction, so a group may be only a fragment of its pathway. Arrows are two-way because the pipeline did not curate directions.

- 2-oxoglutarate + L-tyrosine zwitterion <=> 3-(4-hydroxyphenyl)pyruvate + L-glutamate in the intracellular. L-tyrosine:2-oxoglutarate aminotransferase (EC 2.6.1.1, 2.6.1.5, 2.6.1.57, 2.6.1.9), no gene assigned.

Subsystem: Isoquinoline alkaloid biosynthesis